Organism: Pseudomonas aeruginosa
Category: Metabolite Pathway / Metabolic
Propagated by homology from SMP0001778

Description:
Phospholipids are membrane components in P. aeruginosa. All phospholipids contain sn-glycerol-3-phosphate esterified with fatty acids at the sn-1 and sn-2 positions. The reaction starts from a glycerone phosphate (dihydroxyacetone phosphate) produced in glycolysis. The glycerone phosphate is transformed into an sn-glycerol 3-phosphate (glycerol 3 phosphate) by NADPH-driven glycerol-3-phosphate dehydrogenase. sn-Glycerol 3-phosphate is transformed to a 1-acyl-sn-glycerol 3-phosphate (lysophosphatidic acid). This can be achieved by an sn-glycerol-3-phosphate acyltransferase that interacts either with a long-chain acyl-CoA or with an acyl-[acp]. The 1-acyl-sn-glycerol 3-phosphate is transformed into a 1,2-diacyl-sn-glycerol 3-phosphate (phosphatidic acid) through a 1-acylglycerol-3-phosphate O-acyltransferase. This compound is then converted into a CPD-diacylglycerol through a CTP phosphatidate cytididyltransferase. CPD-diacylglycerol can be transformed either into an L-1-phosphatidylserine or an L-1-phosphatidylglycerol-phosphate through a phosphatidylserine synthase or a phosphatidylglycerophosphate synthase, respectively. The L-1-phosphatidylserine transforms into L-1-phosphatidylethanolamine through a phosphatidylserine decarboxylase. On the other hand, L-1-phosphatidylglycerol-phosphate gets transformed into an L-1-phosphatidyl-glycerol through a phosphatidylglycerophosphatase. These 2 products combine to produce a cardiolipin and an ethanolamine. The L-1 phosphatidyl-glycerol can also interact with cardiolipin synthase resulting in a glycerol and a cardiolipin.

Proteins:
Cardiolipin synthase A (clsA, B7V5T6); acyl-[acp]; Phosphatidylserine decarboxylase proenzyme (psd, A6VD70); Glycerol-3-phosphate acyltransferase (plsB, B7V2U0)

Metabolites:
(9Z)-Nonadecenoyl-CoA; CDP-DG(10:0/19:1(9Z)); CL(10:0/19:1(9Z)/10:0/19:1(9Z)); Carbon dioxide; Coenzyme A; Cytidine monophosphate; Cytidine triphosphate; Decanoyl-CoA; Dihydroxyacetone phosphate; Ethanolamine; Glycerol; Glycerol 3-phosphate; Hydrogen Ion; L-Serine; LPA(10:0/0:0); NADP; NADPH; PA(10:0/19:1(9Z)); PE(10:0/19:1(9Z)); PG(10:0/19:1(9Z)); PGP(10:0/19:1(9Z)); PS(10:0/19:1(9Z)); Phosphate; Pyrophosphate; Water; a holo-[acyl-carrier protein]

Steps:
1. Dihydroxyacetone phosphate + Hydrogen Ion + NADPH => NADP + Glycerol 3-phosphate; enzyme: glycerol-3-phosphate dehydrogenase (aerobic); EC 1.1.1.94
2. acyl-[acp] + Glycerol 3-phosphate => a holo-[acyl-carrier protein] + LPA(10:0/0:0); enzyme: Glycerol-3-phosphate acyltransferase (plsB); EC 2.3.1.15
3. LPA(10:0/0:0) + acyl-[acp] => a holo-[acyl-carrier protein] + PA(10:0/19:1(9Z)); EC 2.3.1.51
4. Cytidine triphosphate + Hydrogen Ion + PA(10:0/19:1(9Z)) => CDP-DG(10:0/19:1(9Z)) + Pyrophosphate
5. CDP-DG(10:0/19:1(9Z)) + Glycerol 3-phosphate => Cytidine monophosphate + PGP(10:0/19:1(9Z)) + Hydrogen Ion; EC 2.7.8.5
6. Water + PGP(10:0/19:1(9Z)) => PG(10:0/19:1(9Z)) + Phosphate; enzyme: phosphatidylglycerophosphatase
7. 2 PG(10:0/19:1(9Z)) => Glycerol + CL(10:0/19:1(9Z)/10:0/19:1(9Z)); enzyme: cardiolipin synthase (clsA); EC 2.7.8.-
8. L-Serine + CDP-DG(10:0/19:1(9Z)) => Cytidine monophosphate + Hydrogen Ion + PS(10:0/19:1(9Z))
9. Hydrogen Ion + PS(10:0/19:1(9Z)) => Carbon dioxide + PE(10:0/19:1(9Z)); enzyme: Phosphatidylserine decarboxylase proenzyme (psd)
10. PG(10:0/19:1(9Z)) + PE(10:0/19:1(9Z)) => Ethanolamine + CL(10:0/19:1(9Z)/10:0/19:1(9Z))
11. (9Z)-Nonadecenoyl-CoA + LPA(10:0/0:0) => Coenzyme A + PA(10:0/19:1(9Z))
12. Decanoyl-CoA + Glycerol 3-phosphate => Coenzyme A + LPA(10:0/0:0); enzyme: Glycerol-3-phosphate acyltransferase (plsB)

Linked pathways:
Glycolysis and Pyruvate Dehydrogenase (SMP0000807) via Dihydroxyacetone phosphate

References:
PMID 17038190, PMID 28767643, PMID 8654980, PMID 10984043, PMID 19047519

Pathway: Phospholipid Biosynthesis CL(10:0/19:1(9Z)/10:0/19:1(9Z)) (SMP0122060, PW123368)